Cardiolipin Biosynthesis CL(8:0/i-12:0/15:0/24:0) (PW583197)

Organism: Bos taurus
Category: Metabolic
Propagated by homology from PW379968

Description
Cardiolipin (CL) is an important component of the inner mitochondrial membrane where it constitutes about 20% of the total lipid composition. It is essential for the optimal function of numerous enzymes that are involved in mitochondrial energy metabolism (Wikipedia). Cardiolipin biosynthesis occurs mainly in the mitochondria, but there also exists an alternative synthesis route for CDP-diacylglycerol that takes place in the endoplasmic reticulum. This second route may supplement this pathway. All membrane-localized enzymes are coloured dark green in the image. First, dihydroxyacetone phosphate (or glycerone phosphate) from glycolysis is used by the cytosolic enzyme glycerol-3-phosphate dehydrogenase [NAD(+)] to synthesize sn-glycerol 3-phosphate. Second, the mitochondrial outer membrane enzyme glycerol-3-phosphate acyltransferase esterifies an acyl-group to the sn-1 position of sn-glycerol 3-phosphate to form 1-acyl-sn-glycerol 3-phosphate (lysophosphatidic acid or LPA). Third, the enzyme 1-acyl-sn-glycerol-3-phosphate acyltransferase converts LPA into phosphatidic acid (PA or 1,2-diacyl-sn-glycerol 3-phosphate) by esterifying an acyl-group to the sn-2 position of the glycerol backbone. PA is then transferred to the inner mitochondrial membrane to continue cardiolipin synthesis. Fourth, magnesium-dependent phosphatidate cytidylyltransferase catalyzes the conversion of PA into CDP-diacylglycerol. Fifth, CDP-diacylglycerol--glycerol-3-phosphate 3-phosphatidyltransferase synthesizes phosphatidylglycerophosphate (PGP). Sixth, phosphatidylglycerophosphatase and protein-tyrosine phosphatase dephosphorylates PGP to form phosphatidylglycerol (PG). Last, cardiolipin synthase catalyzes the synthesis of cardiolipin by transferring a phosphatidyl group from a second CDP-diacylglycerol to PG. It requires a divalent metal cation cofactor.

Proteins
Glycerol-3-phosphate dehydrogenase [NAD(+)], cytoplasmic (GPD1, Q5EA88); Glycerol-3-phosphate dehydrogenase [NAD(+)], cytoplasmic (GPD1, Q2HJE6); Phosphatidate cytidylyltransferase 2 (CDS2, A0JNC1); CDP-diacylglycerol--glycerol-3-phosphate 3-phosphatidyltransferase, mitochondrial (PGS1, Q2KJ28); Glycerol-3-phosphate acyltransferase; 1-Acyl-sn-glycerol-3-phosphate acyltransferase epsilon; Phosphatidylglycerophosphatase and protein-tyrosine phosphatase 1; Cardiolipin synthase

Genes in the diagram
GPAM, AGPAT4, PTPMT1, CRLS1

Metabolites
CDP-DG(15:0/24:0); Coenzyme A; Cytidine monophosphate; Cytidine triphosphate; Dihydroxyacetone phosphate; Glycerol 3-phosphate; Hydrogen Ion; Isododecanoyl-CoA; LysoPA(8:0/0:0); NAD; NADH; Octanoyl-CoA; PA(8:0/i-12:0); PG(16:0/16:0); Phosphate; Pyrophosphate; Water

Reactions among these elements
1. Dihydroxyacetone phosphate + NADH => Glycerol 3-phosphate + NAD; enzyme: Glycerol-3-phosphate dehydrogenase [NAD(+)], cytoplasmic (GPD1)
2. Octanoyl-CoA + Glycerol 3-phosphate => Coenzyme A + LysoPA(8:0/0:0); enzyme: Glycerol-3-phosphate acyltransferase (GNPAT)
3. LysoPA(8:0/0:0) + Isododecanoyl-CoA => Coenzyme A + PA(8:0/i-12:0); enzyme: 1-Acyl-sn-glycerol-3-phosphate acyltransferase epsilon